Cardiolipin Biosynthesis CL(16:0/14:0/22:6(4Z,7Z,10Z,13Z,16Z,19Z)/20:5(5Z,8Z,11Z,14Z,17Z)) (SMP0280210)

Organism: Mus musculus
Category: Metabolite Pathway / Metabolic

Description:
Cardiolipin (CL) is an important component of the inner mitochondrial membrane where it constitutes about 20% of the total lipid composition. It is essential for the optimal function of numerous enzymes that are involved in mitochondrial energy metabolism (Wikipedia). Cardiolipin biosynthesis occurs mainly in the mitochondria, but there also exists an alternative synthesis route for CDP-diacylglycerol that takes place in the endoplasmic reticulum. This second route may supplement this pathway. All membrane-localized enzymes are coloured dark green in the image. First, dihydroxyacetone phosphate (or glycerone phosphate) from glycolysis is used by the cytosolic enzyme glycerol-3-phosphate dehydrogenase [NAD(+)] to synthesize sn-glycerol 3-phosphate. Second, the mitochondrial outer membrane enzyme glycerol-3-phosphate acyltransferase esterifies an acyl-group to the sn-1 position of sn-glycerol 3-phosphate to form 1-acyl-sn-glycerol 3-phosphate (lysophosphatidic acid or LPA). Third, the enzyme 1-acyl-sn-glycerol-3-phosphate acyltransferase converts LPA into phosphatidic acid (PA or 1,2-diacyl-sn-glycerol 3-phosphate) by esterifying an acyl-group to the sn-2 position of the glycerol backbone. PA is then transferred to the inner mitochondrial membrane to continue cardiolipin synthesis. Fourth, magnesium-dependent phosphatidate cytidylyltransferase catalyzes the conversion of PA into CDP-diacylglycerol. Fifth, CDP-diacylglycerol--glycerol-3-phosphate 3-phosphatidyltransferase synthesizes phosphatidylglycerophosphate (PGP). Sixth, phosphatidylglycerophosphatase and protein-tyrosine phosphatase dephosphorylates PGP to form phosphatidylglycerol (PG). Last, cardiolipin synthase catalyzes the synthesis of cardiolipin by transferring a phosphatidyl group from a second CDP-diacylglycerol to PG. It requires a divalent metal cation cofactor.

Reactions among these elements:
1. Dihydroxyacetone phosphate + NADH => Glycerol 3-phosphate + NAD; enzyme: Glycerol-3-phosphate dehydrogenase [NAD(+)], cytoplasmic (Gpd1)

Proteins:
Glycerol-3-phosphate dehydrogenase [NAD(+)], cytoplasmic (Gpd1, P13707); Glycerol-3-phosphate dehydrogenase [NAD(+)], cytoplasmic (Gpd1, Q5DTS5); 1-Acyl-sn-glycerol-3-phosphate acyltransferase epsilon (Agpat5, Q9D1E8); 1-acyl-sn-glycerol-3-phosphate acyltransferase epsilon (Agpat5, Q8CGN6); Phosphatidate cytidylyltransferase 2 (Cds2, Q99L43); Phosphatidate cytidylyltransferase 2 (Cds2, Q6NSU1); CDP-diacylglycerol--glycerol-3-phosphate 3-phosphatidyltransferase, mitochondrial (Pgs1, Q8BHF7); CDP-diacylglycerol--glycerol-3-phosphate 3-phosphatidyltransferase, mitochondrial (Pgs1, Q8R4R7); Phosphatidylglycerophosphatase and protein-tyrosine phosphatase 1 (Ptpmt1, Q66GT5); Phosphatidylglycerophosphatase and protein-tyrosine phosphatase 1 (Ptpmt1, Q9D622); Glycerol-3-phosphate acyltransferase; Cardiolipin synthase

Genes in the diagram:
Gpam, Crls1

Metabolites:
CDP-DG(16:0/14:0); Coenzyme A; Cytidine monophosphate; Cytidine triphosphate; Dihydroxyacetone phosphate; Glycerol 3-phosphate; Hydrogen Ion; LysoPA(16:0/0:0); NAD; NADH; PA(16:0/14:0); PG(16:0/16:0); PGP(16:0/14:0); Phosphate; Pyrophosphate; Tetradecanoyl-CoA ; Water

References:
PMID 3027100, PMID 3755721, PMID 3015943, PMID 1721057, PMID 16682971, PMID 16141072